Leaf371 (apachecolab/GEM-Generation-Pipeline), a genome-scale metabolic model of an organism or community that the file does not name: subsystems with one or two reactions

Aminobenzoate degradation
1. 4 hydroxy benzyl alcohol dehydrogenase
   4-Hydroxy-benzyl alcohol + NAD+ ⇌ 4-Hydroxybenzaldehyde + H+ + NADH  (cytosol)
2. 4-hydroxybenzaldehyde dehydrogenase, EC 1.2.1.28, 1.2.1.64
   4-Hydroxybenzaldehyde + H_2O + NAD+ ⇌ 4-Hydroxybenzoate + 2 H+ + NADH  (cytosol)
   Genes: WP_062596870.1 or WP_062596872.1

Tropane, piperidine and pyridine alkaloid biosynthesis
1. AAPSAS, EC 1.2.1.31, 1.4.1.18
   H_2O + H+ + 2,3,4,5-Tetrahydropyridine-2-carboxylate ⇌ L 2 Aminoadipate 6 semialdehyde  (cytosol)
   Genes: none (spontaneous)

Beta-Alanine metabolism
1. Aminobutyraldehyde dehydrogenase, EC 1.2.1.-, 1.2.1.19, 1.2.1.3
   4-Aminobutanal + H_2O + NAD+ → 4-Aminobutanoate + 2 H+ + NADH  (cytosol)
   Genes: WP_062591749.1 or WP_062592232.1 or WP_062594398.1 or WP_062596112.1 or WP_062597255.1 or WP_062597298.1
2. Nalpha-(beta-alanyl)-L-histidine hydrolase IR
   L-Carnosine + H_2O → Beta-Alanine + L-Histidine  (cytosol)
   Genes: WP_062595464.1

<undefined>
1. Acyl Carrier Protein Synthase, EC 3.6.1.-
   CoA + H_2O → 2 H+ + Pantetheine 4'-phosphate + Adenosine 3',5'-bisphosphate  (cytosol)
   Genes: WP_062592207.1

Selenoamino acid metabolism
1. Selenate adenylyltransferase, EC 2.7.7.4
   ATP + H+ + Selenate → Adenylylselenate + Diphosphate  (cytosol)
   Genes: WP_062591739.1 and WP_082476794.1
2. Adenylyl-selenate kinase, EC 2.7.1.25
   Adenylylselenate + ATP → 3'-Phosphoadenylylselenate + ADP + H+  (cytosol)
   Genes: WP_062591739.1 and WP_082476794.1

beta-Alanine metabolism
1. B alanine pyruvate aminotransferase, EC 2.6.1.18
   Beta-Alanine + Pyruvate ⇌ L-Alanine + Malonate semialdehyde  (cytosol)
   Genes: WP_062592157.1

Ubiquinone synthesis
1. Feruloyl coenzyme A synthetase  AMP forming, EC 6.2.1.12
   3,4-Dihydroxy-trans-cinnamate + ATP + CoA → AMP + Caffeoyl-CoA + Diphosphate  (cytosol)

Oxidative phosphorylation
1. CYO1b
   2 Ferrocytochrome c C42H53FeN8O6S2 + 0.5 O_2 → 2 Ferricytochrome c C42H52FeN8O6S2 + H_2O  (cytosol)
   Genes: WP_062594629.1
2. Inorganic diphosphatase, EC 3.6.1.1
   H_2O + Diphosphate → H+ + 2 Phosphate  (cytosol)
   Genes: WP_062594888.1 or WP_062596303.1

Biosynthesis of siderophore group nonribosomal peptides
1. Isochorismatase, EC 3.3.2.1
   H_2O + Isochorismate → 2,3-Dihydro-2,3-dihydroxybenzoate + Pyruvate  (cytosol)
   Genes: WP_062594328.1
2. 2,3-dihydro-2,3-dihydroxybenzoate dehydrogenase, EC 1.3.1.28
   2,3-Dihydro-2,3-dihydroxybenzoate + NAD+ ⇌ 2,3-Dihydroxybenzoate + H+ + NADH  (cytosol)
   Genes: WP_062594827.1 or WP_062594962.1

Methane metabolism
1. Formaldehyde dehydrogenase, EC 1.1.1.284
   Hydroxymethylglutathione + NAD+ ⇌ S-Formylglutathione + H+ + NADH  (cytosol)
   Genes: WP_062596559.1

tRNA Charging
1. Glutamyl-tRNA reductase, EC 1.2.1.70
   L-Glutamyl-tRNA(Glu) + H+ + NADPH → L-Glutamate 1-semialdehyde + NADP+ + TRNA (Glu)  (cytosol)
2. Glutamyl-tRNA synthetase, EC 6.1.1.17, 6.1.1.24
   ATP + L-Glutamate + TRNA (Glu) → AMP + L-Glutamyl-tRNA(Glu) + Diphosphate  (cytosol)
   Genes: WP_062595918.1 or WP_082477299.1

Tetrahydrobiopterin metabolism
1. GTP cyclohydrolase I, EC 3.5.4.16
   GTP + H_2O → 2-Amino-4-hydroxy-6-(erythro-1,2,3-trihydroxypropyl)dihydropteridine triphosphate + Formate + H+  (cytosol)
   Genes: WP_062596542.1

Sphingolipid metabolism
1. Phosphatidate phosphatase (periplasmic, n-C16:0), EC 3.1.3.4
   H_2O + 1,2-dihexadecanoyl-sn-glycerol 3-phosphate → 1,2-Diacyl-sn-glycerol (dihexadecanoyl, n-C16:0) + Phosphate  (periplasm)

Taurine and hypotaurine metabolism
1. Sulfinoalanine decarboxylase, EC 4.1.1.15, 4.1.1.29
   L-Cysteate + H+ → CO_2 + Taurine  (cytosol)

Others
1. Tartrate decarboxylase, EC 4.1.1.73
   H+ + L-tartrate → CO_2 + (R)-Glycerate  (cytosol)
   Genes: WP_062597258.1